One subsystem of AGORA2 Klebsiella pneumoniae subsp pneumoniae ST258 490, a genome-scale metabolic model of Klebsiella pneumoniae subsp pneumoniae ST258 490, version 2.01: 5 reactions and 3 genes.
Reactions are grouped by the subsystem they have in other AGORA2 strains.

1. salicylate,NADH:oxygen oxidoreductase, EC 1.14.13.1
   4-Hydroxymethylsalicylate + 2 H+ + NADH + O2 -> 4-Hydroxymethylcatechol + CO2 + H2O + NAD+  (cytoplasm)
   Genes: B333_RS0104500
   MetaNetX MNXR74932

2. salicylate,NADH:oxygen oxidoreductase, EC 1.14.13.1
   2 H+ + m-Cresotic acid + NADH + O2 -> 4-Methylcatechol + CO2 + H2O + NAD+  (cytoplasm)
   Genes: B333_RS0104500
   MetaNetX MNXR60327

3. Spore photoproduct lyase (EC 4.1.99.-)
   2-Methylnaphthalene + Fumarate -> Naphthyl-2-methyl-succinic acid  (cytoplasm)
   Genes: WP_002916855.1
   MetaNetX MNXR74911

4. Acetyl-CoA:acetoacetyl-CoA transferase, alpha subunit (EC 2.8.3.8), EC 2.8.3.-
   Naphthyl-2-methyl-succinic acid + Succinyl-CoA <-> Naphthyl-2-methyl-succinyl-CoA + Succinate  (cytoplasm)
   Genes: B333_RS0104670 and B333_RS0104670
   MetaNetX MNXR74912

5. salicylate,NADH:oxygen oxidoreductase, EC 1.14.13.1
   3-Methylsalicylate + 2 H+ + NADH + O2 -> 3-Methylcatechol + CO2 + H2O + NAD+  (cytoplasm)
   Genes: B333_RS0104500
   MetaNetX MNXR60320

Genes: B333_RS0104500, WP_002916855.1, B333_RS0104670

Subsystem: Naphthalene degradation